One subsystem of Path2Models BMID000000141990, a genome-scale metabolic model of Rhodococcus erythropolis (strain PR4 / NBRC 100887): 15 reactions and 48 genes.
The model assigns no subsystems; reactions are grouped by the KEGG pathway of their KEGG reaction, so a group may be only a fragment of its pathway. Arrows are two-way because the pipeline did not curate directions.

- H2O + 4-ammoniobutanal + NAD(+) ⇌ 2 H(+) + NADH(2-) + 4-aminobutanoate in the intracellular. 4-aminobutanal:NAD+ 1-oxidoreductase (EC 1.2.1.-, 1.2.1.19, 1.2.1.3), encoded by RER_18100 or RER_21070 or RER_33820 or RER_55650 or pREL1_0258. KEGG R02549.
- CoA + 3-oxopropanoate + NAD(+) ⇌ NADH(2-) + CO(2) + acetyl-CoA(4-) in the intracellular. 3-Oxopropanoate:NAD+ oxidoreductase (decarboxylating, CoA-acetylating) (EC 1.2.1.-, 1.2.1.18, 1.2.1.27), encoded by RER_20140 or RER_39550. KEGG R00705.
- CO(2) + acetyl-CoA(4-) + NADPH ⇌ CoA + 3-oxopropanoate + NADP(+) in the intracellular. 3-Oxopropanoate:NADP+ oxidoreductase (decarboxylating, CoA-acetylating) (EC 1.2.1.-, 1.2.1.18), encoded by RER_20140 or RER_39550. KEGG R00706.
- 3-oxopropanoate + L-glutamate ⇌ beta-alanine zwitterion + 2-oxoglutarate in the intracellular. beta-alanine:2-oxoglutarate aminotransferase (EC 2.6.1.19, 2.6.1.55), encoded by RER_05820 or RER_55640 or MetaCyc_GHDE_599_MONOMER or MetaCyc_GHDE_5636_MONOMER. KEGG R00908.
- H(+) + diphosphate(3-) + AMP + (R)-pantothenate ⇌ beta-alanine zwitterion + ATP + (R)-pantoate in the intracellular. (R)-Pantoate:beta-alanine ligase (AMP-forming) (EC 6.3.2.1), encoded by RER_06330 or MetaCyc_GHDE_650_MONOMER. KEGG R02473.
- H(+) + L-aspartate(1-) ⇌ CO(2) + beta-alanine zwitterion in the intracellular. L-aspartate 1-carboxy-lyase (beta-alanine-forming) (EC 4.1.1.11, 4.1.1.15), encoded by RER_35380 or RER_06340 or MetaCyc_GHDE_651_MONOMER. KEGG R00489.
- H2O + 3-ammoniopropanal + NAD(+) ⇌ 2 H(+) + NADH(2-) + beta-alanine zwitterion in the intracellular. 3-aminopropanal:NAD+ oxidoreductase (EC 1.2.1.-, 1.2.1.19, 1.2.1.3, 1.2.1.5, 1.2.1.8), encoded by RER_18100 or RER_21070 or RER_33820 or RER_55650 or pREL1_0258. KEGG R00904.
- 3-oxopropanoate + L-alanine zwitterion ⇌ beta-alanine zwitterion + pyruvate in the intracellular. L-Alanine:3-oxopropanoate aminotransferase (EC 2.6.1.18), encoded by RER_05820 or RER_55640. KEGG R00907.
- 2 H(+) + H2O + N-carbamoyl-beta-alaninate ⇌ CO(2) + beta-alanine zwitterion + NH4(+) in the intracellular. N-Carbamoyl-beta-alanine amidohydrolase (EC 3.5.1.6), no gene assigned. KEGG R00905.
- H(+) + uracil + NADPH ⇌ NADP(+) + 5,6-dihydrouracil in the intracellular. 5,6-Dihydrouracil:NADP+ oxidoreductase (EC 1.3.1.1, 1.3.1.2), no gene assigned. KEGG R00978.
- H2O + 5,6-dihydrouracil ⇌ H(+) + N-carbamoyl-beta-alaninate in the intracellular. 5,6-Dihydrouracil amidohydrolase (EC 3.5.2.2), encoded by MetaCyc_GHDE_567_MONOMER or MetaCyc_GHDE_5944_MONOMER or MetaCyc_GHDE_5945_MONOMER or MetaCyc_GHDE_5946_MONOMER. KEGG R02269.
- H(+) + 5'-S-methyl-5'-thioadenosine + spermine(4+) ⇌ spermidine(3+) + S-adenosylmethioninaminium in the intracellular. S-adenosylmethioninamine:spermidine 3-aminopropyltransferase (EC 2.5.1.16, 2.5.1.22), encoded by RER_52200. KEGG R02869.
- H(+) + propionyl-CoA(4-) + FAD ⇌ H(+) + FADH2 + acryloyl-CoA(4-) in the intracellular. Propanoyl-CoA:(acceptor) 2,3-oxidoreductase (EC 1.3.8.7, 1.3.99.3), encoded by RER_04180 or RER_17530 or RER_23000 or RER_26180 or RER_43050 or RER_46590 or RER_49260 or RER_51920 or RER_54890 or pREC1_0069 or pREL1_0272. KEGG R00924.
- H2O + acryloyl-CoA(4-) ⇌ 3-hydroxypropanoyl-CoA(4-) in the intracellular. 3-Hydroxypropionyl-CoA hydro-lyase (EC 4.2.1.116, 4.2.1.17), encoded by RER_03810 or RER_06160 or RER_07970 or RER_08890 or RER_09200 or RER_09350 or RER_17570 or RER_23640 or RER_39510 or RER_39530 or RER_41090 or RER_45400 or RER_46880 or RER_56000 or pREC1_0070. KEGG R03045.
- H(+) + CoA + 3-hydroxypropanoate ⇌ 3-hydroxypropanoyl-CoA(4-) + H2O in the intracellular. R03158 (EC 3.1.2.4), encoded by RER_46680. KEGG R03158.

Genes: RER_18100, RER_21070, RER_33820, RER_55650, pREL1_0258, RER_52200, RER_04180, RER_17530, RER_23000, RER_26180, RER_43050, RER_46590, RER_49260, RER_51920, RER_54890, pREC1_0069, pREL1_0272, RER_03810, RER_06160, RER_07970, RER_08890, RER_09200, RER_09350, RER_17570, RER_23640, RER_39510, RER_39530, RER_41090, RER_45400, RER_46880, RER_56000, pREC1_0070, RER_20140, RER_39550, RER_05820, RER_55640, MetaCyc_GHDE_599_MONOMER, MetaCyc_GHDE_5636_MONOMER, RER_06330, MetaCyc_GHDE_650_MONOMER, RER_35380, RER_06340, MetaCyc_GHDE_651_MONOMER, RER_46680, MetaCyc_GHDE_567_MONOMER, MetaCyc_GHDE_5944_MONOMER, MetaCyc_GHDE_5945_MONOMER, MetaCyc_GHDE_5946_MONOMER

Subsystem: beta-Alanine metabolism